C_symbiosum (DriesClose/Validation-PaRMMoSaHN): propanoate fermentation to 2-methylbutanoate
Organism: an organism or community that the file does not name
28 reactions and 13 genes.

1. Succinyl-CoA:acetyl-CoA C-acyltransferase (rxn00598_c0), EC 2.3.1.9, 2.3.1.16
   CoA + 3-Oxoadipyl-CoA → Acetyl-CoA + Succinyl-CoA  (cytosol)
   Genes: NOEMGP_10645 or NOEMGP_14215 or NOEMGP_15040
   KEGG R00829; MetaNetX MNXR94967

2. acetyl-CoA:propanoyl-CoA 2-C-acetyltransferase (rxn00676_c0), EC 2.3.1.9, 2.3.1.16
   Acetyl-CoA + Propionyl-CoA ⇌ CoA + 2-Methylacetoacetyl-CoA  (cytosol)
   Genes: NOEMGP_10645 or NOEMGP_14215 or NOEMGP_15040
   KEGG R00927; MetaNetX MNXR95195

3. (2S,3S)-3-hydroxy-2-methylbutanoyl-CoA:NAD+ oxidoreductase (rxn02933_c0), EC 1.1.1.178
   NAD + 2-methyl-3-hydroxy-butyryl-CoA ⇌ H+ + NADH + 2-Methylacetoacetyl-CoA  (cytosol)
   KEGG R04203; MetaNetX MNXR100550

4. 3-hydroxy-2-methylbutyryl-CoA-dehydrogenase (rxn13419_c0), EC 1.1.1.178
   NAD + 3-Hydroxy-2-methyl-butyryl-CoA ⇌ 2 H+ + NADH + 2-Methylacetoacetyl-CoA  (cytosol)

5. Acetyl-CoA:propanoate CoA-transferase (rxn00677_c0), EC 2.8.3.1
   Acetyl-CoA + Propionate ⇌ Acetate + Propionyl-CoA  (cytosol)
   Genes: NOEMGP_10680
   KEGG R00928; MetaNetX MNXR106755

6. rxn03798 (rxn03798_c0), EC 2.8.3.1
   Acetate + Lactoyl-CoA ⇌ H+ + Acetyl-CoA + L-Lactate  (cytosol)
   Genes: NOEMGP_10680
   KEGG R05508; MetaNetX MNXR109644

7. butanoyl-CoA:acetyl-CoA C-butanoyltransferase (rxn00874_c0), EC 2.3.1.9, 2.3.1.16
   Acetyl-CoA + Butyryl-CoA ⇌ CoA + 3-Oxohexanoyl-CoA  (cytosol)
   Genes: NOEMGP_10645 or NOEMGP_14215 or NOEMGP_15040
   KEGG R01177; MetaNetX MNXR95196

8. Octanoyl-CoA:acetyl-CoA C-acyltransferase (rxn02680_c0), EC 2.3.1.9, 2.3.1.16
   Acetyl-CoA + Octanoyl-CoA ⇌ CoA + 3-Oxodecanoyl-CoA  (cytosol)
   Genes: NOEMGP_10645 or NOEMGP_14215 or NOEMGP_15040
   KEGG R03778; MetaNetX MNXR95198

9. myristoyl-CoA:acetylCoA C-myristoyltransferase (rxn02804_c0), EC 2.3.1.9, 2.3.1.16
   Acetyl-CoA + Myristoyl-CoA ⇌ CoA + 3-Oxopalmitoyl-CoA  (cytosol)
   Genes: NOEMGP_10645 or NOEMGP_14215 or NOEMGP_15040
   KEGG R03991; MetaNetX MNXR95203

10. Decanoyl-CoA:acetyl-CoA C-acyltransferase (rxn03243_c0), EC 2.3.1.9, 2.3.1.16
   Acetyl-CoA + Decanoyl-CoA ⇌ CoA + 3-Oxododecanoyl-CoA  (cytosol)
   Genes: NOEMGP_10645 or NOEMGP_14215 or NOEMGP_15040
   KEGG R04742; MetaNetX MNXR95200

11. Hexanoyl-CoA:acetyl-CoA C-acyltransferase (rxn03248_c0), EC 2.3.1.9, 2.3.1.16
   Acetyl-CoA + Hexanoyl-CoA ⇌ CoA + 3-Oxooctanoyl-CoA  (cytosol)
   Genes: NOEMGP_10645 or NOEMGP_14215 or NOEMGP_15040
   KEGG R04747; MetaNetX MNXR109092

12. rxn03796 (rxn03796_c0), EC 2.3.1.9, 2.3.1.16
   CoA + Benzoyl acetyl-CoA ⇌ H+ + Acetyl-CoA + Benzoyl-CoA  (cytosol)
   Genes: NOEMGP_10645 or NOEMGP_14215 or NOEMGP_15040
   KEGG R05506; MetaNetX MNXR109642

13. Acyl-CoA:acetyl-CoA C-acyltransferase (rxn05831_c0), EC 2.3.1.9, 2.3.1.16
   Acetyl-CoA + Acyl-CoA ⇌ CoA + 3-Oxoacyl-CoA  (cytosol)
   Genes: NOEMGP_10645 or NOEMGP_14215 or NOEMGP_15040
   KEGG R00391; MetaNetX MNXR100928

14. Lauroyl-CoA:acetyl-CoA C-acyltransferase (rxn06510_c0), EC 2.3.1.9, 2.3.1.16
   Acetyl-CoA + Lauroyl-CoA ⇌ CoA + 3-Oxotetradecanoyl-CoA  (cytosol)
   Genes: NOEMGP_10645 or NOEMGP_14215 or NOEMGP_15040
   KEGG R03858; MetaNetX MNXR95201

15. rxn07681 (rxn07681_c0), EC 2.3.1.9, 2.3.1.16
   Acetyl-CoA + OPC6-CoA ⇌ CoA + 3-Oxo-OPC8-CoA  (cytosol)
   Genes: NOEMGP_10645 or NOEMGP_14215 or NOEMGP_15040
   KEGG R07891; MetaNetX MNXR111474

16. rxn07685 (rxn07685_c0), EC 2.3.1.9, 2.3.1.16
   Acetyl-CoA + OPC4-CoA ⇌ CoA + 3-Oxo-OPC6-CoA  (cytosol)
   Genes: NOEMGP_10645 or NOEMGP_14215 or NOEMGP_15040
   KEGG R07895; MetaNetX MNXR111478

17. rxn07689 (rxn07689_c0), EC 2.3.1.9, 2.3.1.16
   Acetyl-CoA + (+)-7-Isojasmonic acid CoA ⇌ CoA + 3-Oxo-OPC4-CoA  (cytosol)
   Genes: NOEMGP_10645 or NOEMGP_14215 or NOEMGP_15040
   KEGG R07899; MetaNetX MNXR111482

18. rxn07727 (rxn07727_c0), EC 2.3.1.9, 2.3.1.16
   Acetyl-CoA + (4Z,7Z,10Z,13Z,16Z,19Z)-Docosahexaenoyl-CoA ⇌ CoA + (6Z,9Z,12Z,15Z,18Z,21Z)-3-Oxotetracosahexa-6,9,12,15,18,21-enoyl-CoA  (cytosol)
   Genes: NOEMGP_10645 or NOEMGP_14215 or NOEMGP_15040
   KEGG R07937; MetaNetX MNXR111520

19. rxn07743 (rxn07743_c0), EC 2.3.1.9, 2.3.1.16
   Acetyl-CoA + (4Z,7Z,10Z,13Z,16Z)-Docosapentaenoyl-CoA ⇌ CoA + (6Z,9Z,12Z,15Z,18Z)-3-Oxotetracosapenta-6,9,12,15,18-enoyl-CoA  (cytosol)
   Genes: NOEMGP_10645 or NOEMGP_14215 or NOEMGP_15040
   KEGG R07953; MetaNetX MNXR111536

20. 7-methyl-3-oxo-6-octenoyl-CoA:acetyl-CoA C-acyltransferase (rxn07880_c0), EC 2.3.1.9, 2.3.1.16
   CoA + 7-Methyl-3-oxo-6-octenoyl-CoA ⇌ Acetyl-CoA + 5-Methylhex-4-enoyl-CoA  (cytosol)
   Genes: NOEMGP_10645 or NOEMGP_14215 or NOEMGP_15040
   KEGG R08091; MetaNetX MNXR111670

21. 3-methylcrotonyl-CoA:acetyl-CoA C-acyltransferase (rxn07884_c0), EC 2.3.1.9, 2.3.1.16
   CoA + 5-Methyl-3-oxo-4-hexenoyl-CoA ⇌ H+ + Acetyl-CoA + Dimethylacryloyl-CoA  (cytosol)
   Genes: NOEMGP_10645 or NOEMGP_14215 or NOEMGP_15040
   KEGG R08095; MetaNetX MNXR111674

22. lactoyl-CoA:propanoate CoA-transferase (rxn01056_c0), EC 2.8.3.1
   Propionate + Lactoyl-CoA ⇌ H+ + L-Lactate + Propionyl-CoA  (cytosol)
   Genes: NOEMGP_10680
   KEGG R01449; MetaNetX MNXR106999

23. (S)-3-Hydroxybutanoyl-CoA hydro-lyase (rxn02167_c0), EC 4.2.1.55
   (S)-3-Hydroxybutyryl-CoA ⇌ H2O + Crotonyl-CoA  (cytosol)
   Genes: NOEMGP_10640 or NOEMGP_10675 or NOEMGP_14210 or NOEMGP_15035
   KEGG R03026; MetaNetX MNXR97883

24. (3R)-3-Hydroxybutanoyl-CoA hydro-lyase (rxn02168_c0), EC 4.2.1.55
   (R)-3-Hydroxybutanoyl-CoA ⇌ H2O + Crotonyl-CoA  (cytosol)
   Genes: NOEMGP_10640 or NOEMGP_10675 or NOEMGP_14210 or NOEMGP_15035
   KEGG R03027; MetaNetX MNXR107898

25. rxn03874 (rxn03874_c0), EC 4.2.1.55
   H2O + H+ + Crotonyl-CoA ⇌ 3-Hydroxybutanoyl-CoA  (cytosol)
   Genes: NOEMGP_10640 or NOEMGP_10675 or NOEMGP_14210 or NOEMGP_15035
   KEGG R05595; MetaNetX MNXR109706

26. 2-methyl-branched-chain-acyl-CoA:NAD+ 2-oxidoreductase (rxn02267_c0), EC 1.3.8.5, 1.3.1.52
   H+ + NADH + Tiglyl-CoA → NAD + 2-Methylbutyryl-CoA  (cytosol)
   Genes: NOEMGP_08315 or NOEMGP_09935 or NOEMGP_10630 or NOEMGP_10690 or NOEMGP_13935

27. acetyl-CoA C-acyltransferase, putative / 3-ketoacyl-CoA thiolase, putative (rxn03288_c0), EC 2.3.1.9, 2.3.1.16
   CoA + 3alpha,7alpha-Dihydroxy-5beta-24-oxocholestanoyl-CoA → Propionyl-CoA + Chenodeoxyglycocholoyl-CoA  (cytosol)
   Genes: NOEMGP_10645 or NOEMGP_14215 or NOEMGP_15040

28. 3-ketoacyl-CoA thiolase (rxn08767_c0), EC 2.3.1.9, 2.3.1.16
   CoA + 3-Oxostearoyl-CoA → H+ + Acetyl-CoA + Palmitoyl-CoA  (cytosol)
   Genes: NOEMGP_10645 or NOEMGP_14215 or NOEMGP_15040